Nucleotide Salvage Pathway in an organism or community that the file does not name
Subsystem of NparisiiERTm3 (maureencarey/paradigm), a genome-scale metabolic model of an organism or community that the file does not name. It holds 39 reactions and 17 genes.
The model file names no subsystems; reactions are grouped by the subsystem or pathway that their identifiers have in BiGG, VMH, KEGG or MetaCyc, so a group may be only a fragment of its pathway.

1. Adenosine kinase (ADNK1), EC 2.7.1.20, 2.7.1.74
   Adenosine + ATP → ADP + AMP + H+  (cytosol)
   Genes: NEQG_00679-t26_1-p1 or NEQG_02543-t26_1-p1

2. Deoxyadenylate kinase (DADK), EC 2.7.4.11, 2.7.4.3, 2.7.4.13
   ATP + DAMP → ADP + DADP  (cytosol)
   Genes: (NEQG_00679-t26_1-p1 and NEQG_00679-t26_1-p1) or NEQG_00679-t26_1-p1 or NEQG_01267-t26_1-p1

3. Nucleoside-diphosphate kinase (ATP:dADP) (NDPK8), EC 2.7.4.6
   ATP + DADP → ADP + DATP  (cytosol)
   Genes: NEQG_00679-t26_1-p1 or NEQG_01745-t26_1-p1

4. Nucleoside-triphosphatase (GTP) (NTP3), EC 3.6.1.5, 3.6.5.1, 3.6.5.3, 3.6.5.6, 3.6.5.2, 3.6.5.4, 3.6.1.15, 3.6.5.5
   GTP + H2O → GDP + H+ + Phosphate  (cytosol)
   Genes: NEQG_02344-t26_1-p1

5. Nucleoside triphosphate pyrophosphorylase (xtp) (NTPP11), EC 3.6.1.66, 3.6.1.-
   H2O + XTP → H+ + Diphosphate + Xanthosine 5'-phosphate  (cytosol)
   Genes: NEQG_02344-t26_1-p1

6. Adentylate kinase (GTP) (ADK3), EC 2.7.4.10, 2.7.4.4
   AMP + GTP → ADP + GDP  (cytosol)
   Genes: NEQG_00679-t26_1-p1

7. AMP nucleosidase (AMPN), EC 3.2.2.4
   AMP + H2O → Adenine + Alpha-D-Ribose 5-phosphate  (cytosol)
   Genes: NEQG_01250-t26_1-p1

8. Ap4A synthetase (AP4AS), EC 2.7.7
   2 ATP + H+ → P1,P4-Bis(5'-adenosyl) tetraphosphate + Diphosphate  (cytosol)
   Genes: NEQG_02142-t26_1-p1

9. Cytosine deaminase (CSND), EC 3.5.4.1
   Cytosine + H2O + H+ → Ammonium + Uracil  (cytosol)
   Genes: NEQG_01491-t26_1-p1

10. Nucleoside-diphosphate kinase (ATP:GDP) (NDPK1), EC 2.7.4.6
   ATP + GDP → ADP + GTP  (cytosol)
   Genes: NEQG_00679-t26_1-p1 or NEQG_01745-t26_1-p1

11. Nucleoside-diphosphate kinase (ATP:UDP) (NDPK2), EC 2.7.4.6
   ATP + UDP → ADP + UTP  (cytosol)
   Genes: NEQG_00679-t26_1-p1 or NEQG_01745-t26_1-p1

12. Nucleoside triphosphate pyrophosphorylase (utp) (NTPP8), EC 3.6.1.8, 3.6.1.9
   H2O + UTP → H+ + Diphosphate + UMP  (cytosol)
   Genes: NEQG_02344-t26_1-p1

13. UMP kinase (UMPK), EC 2.7.4.22, 2.7.4.14, 2.7.4.4
   ATP + UMP → ADP + UDP  (cytosol)
   Genes: NEQG_00069-t26_1-p1

14. Ribonucleoside-diphosphate reductase (GDP) (RNDR2), EC 1.17.4.1
   GDP + Reduced thioredoxin → DGDP + H2O + Oxidized thioredoxin  (cytosol)
   Genes: (NEQG_00821-t26_1-p1 and NEQG_02129-t26_1-p1) or NEQG_00821-t26_1-p1 or NEQG_02129-t26_1-p1

15. Nucleoside-diphosphate kinase (ATP:dGDP) (NDPK5), EC 2.7.4.6
   ATP + DGDP → ADP + DGTP  (cytosol)
   Genes: NEQG_00679-t26_1-p1 or NEQG_01745-t26_1-p1

16. Nucleoside triphosphate pyrophosphorylase (dgtp) (NTPP1), EC 3.6.1.9, 3.6.1.-, 3.6.1.19
   DGTP + H2O → DGMP + H+ + Diphosphate  (cytosol)
   Genes: NEQG_02344-t26_1-p1

17. Deoxyguanylate kinase (dGMP:ATP) (DGK1), EC 2.7.4.13, 2.7.4.12, 2.7.4.8
   ATP + DGMP → ADP + DGDP  (cytosol)
   Genes: NEQG_00399-t26_1-p1

18. Nucleoside triphosphatase  dGTP (NTP4), EC 3.6.1.15
   DGTP + H2O → DGDP + H+ + Phosphate  (cytosol)
   Genes: NEQG_02344-t26_1-p1

19. Adenylate kinase (ADK1), EC 2.7.4.3
   AMP + ATP → 2 ADP  (cytosol)
   Genes: NEQG_00679-t26_1-p1

20. Adentylate kinase (ITP) (ADK4)
   AMP + ITP → ADP + IDP  (cytosol)
   Genes: NEQG_00679-t26_1-p1

21. Cytidylate kinase (CMP) (CYTK1), EC 2.7.4.25, 2.7.4.14
   ATP + CMP → ADP + CDP  (cytosol)
   Genes: NEQG_00069-t26_1-p1

22. Nucleoside-diphosphate kinase (ATP:CDP) (NDPK3), EC 2.7.4.6
   ATP + CDP → ADP + CTP  (cytosol)
   Genes: NEQG_00679-t26_1-p1 or NEQG_01745-t26_1-p1

23. Nucleoside-triphosphatase (CTP) (NTP5), EC 3.6.1.5, 3.6.1.15
   CTP + H2O → CDP + H+ + Phosphate  (cytosol)
   Genes: NEQG_02344-t26_1-p1

24. Ribonucleoside-diphosphate reductase (CDP) (RNDR3), EC 1.17.4.1
   CDP + Reduced thioredoxin → DCDP + H2O + Oxidized thioredoxin  (cytosol)
   Genes: (NEQG_00821-t26_1-p1 and NEQG_02129-t26_1-p1) or NEQG_00821-t26_1-p1 or NEQG_02129-t26_1-p1

25. Nucleoside-diphosphate kinase (ATP:dCDP) (NDPK7), EC 2.7.4.6
   ATP + DCDP → ADP + DCTP  (cytosol)
   Genes: NEQG_00679-t26_1-p1 or NEQG_01745-t26_1-p1

26. DCTP deaminase (DCTPD), EC 3.5.4.13
   DCTP + H2O + H+ → DUTP + Ammonium  (cytosol)
   Genes: NEQG_00738-t26_1-p1

27. DUTP diphosphatase (DUTPDP), EC 3.6.1.23, 3.6.1.9, 3.6.1.-
   DUTP + H2O → DUMP + H+ + Diphosphate  (cytosol)
   Genes: NEQG_01542-t26_1-p1 or NEQG_02344-t26_1-p1

28. Uridylate kinase (dUMP) (URIDK2r), EC 2.7.4.9, 2.7.4.13, 2.7.4.4
   ATP + DUMP → ADP + DUDP  (cytosol)
   Genes: NEQG_00069-t26_1-p1

29. Nucleoside-diphosphate kinase (ATP:dUDP) (NDPK6), EC 2.7.4.6
   ATP + DUDP → ADP + DUTP  (cytosol)
   Genes: NEQG_00679-t26_1-p1 or NEQG_01745-t26_1-p1

30. Thymidylate synthase (TMDS), EC 2.1.1.45
   DUMP + 5,10-Methylenetetrahydrofolate → 7,8-Dihydrofolate + DTMP  (cytosol)
   Genes: NEQG_00636-t26_1-p1

31. DTMP kinase (DTMPK), EC 2.7.4.9, 2.7.4.13, 2.7.4.12
   ATP + DTMP → ADP + DTDP  (cytosol)
   Genes: NEQG_00084-t26_1-p1

32. Nucleoside-diphosphate kinase (ATP:dTDP) (NDPK4), EC 2.7.4.6
   ATP + DTDP → ADP + DTTP  (cytosol)
   Genes: NEQG_00679-t26_1-p1 or NEQG_01745-t26_1-p1

33. Cytidylate kinase (dCMP) (CYTK2), EC 2.7.4.25, 2.7.4.13, 2.7.4.14
   ATP + DCMP → ADP + DCDP  (cytosol)
   Genes: NEQG_00069-t26_1-p1

34. Nucleoside triphosphate pyrophosphorylase (gtp) (NTPP2), EC 3.6.1.8, 3.6.1.9, 3.6.1.-
   GTP + H2O → GMP + H+ + Diphosphate  (cytosol)
   Genes: NEQG_02344-t26_1-p1

35. Guanylate kinase (GMP:ATP) (GK1), EC 2.7.4.8
   ATP + GMP → ADP + GDP  (cytosol)
   Genes: NEQG_00399-t26_1-p1

36. Nucleoside triphosphate pyrophosphorylase (itp) (NTPP9), EC 3.6.1.8, 3.6.1.9, 3.6.1.-
   H2O + ITP → H+ + IMP + Diphosphate  (cytosol)
   Genes: NEQG_02344-t26_1-p1

37. Ribonucleoside-diphosphate reductase (ADP) (RNDR1), EC 1.17.4.1
   ADP + Reduced thioredoxin → DADP + H2O + Oxidized thioredoxin  (cytosol)
   Genes: (NEQG_00821-t26_1-p1 and NEQG_02129-t26_1-p1) or NEQG_00821-t26_1-p1 or NEQG_02129-t26_1-p1

38. Ribonucleoside-diphosphate reductase (UDP) (RNDR4), EC 1.17.4.1
   Reduced thioredoxin + UDP → DUDP + H2O + Oxidized thioredoxin  (cytosol)
   Genes: (NEQG_00821-t26_1-p1 and NEQG_02129-t26_1-p1) or NEQG_00821-t26_1-p1 or NEQG_02129-t26_1-p1

39. Pyruvate kinase(3) (PYK3), EC 2.7.1.40
   GDP + H+ + Phosphoenolpyruvate → GTP + Pyruvate  (cytosol)
   Genes: NEQG_00880-t26_1-p1